Cardiolipin Biosynthesis CL(20:5(5Z,8Z,11Z,14Z,17Z)/20:5(5Z,8Z,11Z,14Z,17Z)/20:4(5Z,8Z,11Z,14Z)/18:4(6Z,9Z,12Z,15Z)) (SMP0338096)

Organism: Mus musculus
Category: Metabolite Pathway / Metabolic

Description
Cardiolipin (CL) is an important component of the inner mitochondrial membrane where it constitutes about 20% of the total lipid composition. It is essential for the optimal function of numerous enzymes that are involved in mitochondrial energy metabolism (Wikipedia). Cardiolipin biosynthesis occurs mainly in the mitochondria, but there also exists an alternative synthesis route for CDP-diacylglycerol that takes place in the endoplasmic reticulum. This second route may supplement this pathway. All membrane-localized enzymes are coloured dark green in the image. First, dihydroxyacetone phosphate (or glycerone phosphate) from glycolysis is used by the cytosolic enzyme glycerol-3-phosphate dehydrogenase [NAD(+)] to synthesize sn-glycerol 3-phosphate. Second, the mitochondrial outer membrane enzyme glycerol-3-phosphate acyltransferase esterifies an acyl-group to the sn-1 position of sn-glycerol 3-phosphate to form 1-acyl-sn-glycerol 3-phosphate (lysophosphatidic acid or LPA). Third, the enzyme 1-acyl-sn-glycerol-3-phosphate acyltransferase converts LPA into phosphatidic acid (PA or 1,2-diacyl-sn-glycerol 3-phosphate) by esterifying an acyl-group to the sn-2 position of the glycerol backbone. PA is then transferred to the inner mitochondrial membrane to continue cardiolipin synthesis. Fourth, magnesium-dependent phosphatidate cytidylyltransferase catalyzes the conversion of PA into CDP-diacylglycerol. Fifth, CDP-diacylglycerol--glycerol-3-phosphate 3-phosphatidyltransferase synthesizes phosphatidylglycerophosphate (PGP). Sixth, phosphatidylglycerophosphatase and protein-tyrosine phosphatase dephosphorylates PGP to form phosphatidylglycerol (PG). Last, cardiolipin synthase catalyzes the synthesis of cardiolipin by transferring a phosphatidyl group from a second CDP-diacylglycerol to PG. It requires a divalent metal cation cofactor.

References
PMID 3027100, PMID 3755721, PMID 3015943, PMID 1721057, PMID 16682971, PMID 16141072